One subsystem of Prevotella ruminicola (ewi-byte/CowmunityModel), a genome-scale metabolic model of an organism or community that the file does not name: 8 reactions and 8 genes.
The model file names no subsystems; reactions are grouped by the subsystem or pathway that their identifiers have in BiGG, VMH, KEGG or MetaCyc, so a group may be only a fragment of its pathway.

- ATP + Thiamin -> AMP + TPP + H+ in the cytosol_0. ATP:thiamine diphosphotransferase (EC 2.7.6.2), no gene assigned.
- ATP + H+ + Thiamine phosphate <-> ADP + TPP in the cytosol_0. ATP:thiamin-phosphate phosphotransferase (EC 2.7.4.16), encoded by fig|81582.3.peg.2397.
- H2O + Thiamin -> H+ + Toxopyrimidine + 4-Methyl-5--2-hydroxyethyl-thiazole in the cytosol_0. Thiamin hydrolase (EC 3.5.99.2), encoded by fig|81582.3.peg.1332 or fig|81582.3.peg.461.
- ATP + Toxopyrimidine <-> ADP + H+ + 4-Amino-5-phosphomethyl-2-methylpyrimidine in the cytosol_0. ATP:4-amino-5-hydroxymethyl-2-methylpyrimidine 5-phosphotransferase (EC 2.7.1.49), encoded by fig|81582.3.peg.42 or fig|81582.3.peg.1075.
- ATP + H+ + 4-Amino-5-phosphomethyl-2-methylpyrimidine <-> ADP + 4-Amino-2-methyl-5-diphosphomethylpyrimidine in the cytosol_0. ATP:4-amino-2-methyl-5-phosphomethylpyrimidine phosphotransferase (EC 2.7.4.7), encoded by fig|81582.3.peg.1075 or fig|81582.3.peg.42.
- 4-Methyl-5--2-phosphoethyl-thiazole + 4-Amino-2-methyl-5-diphosphomethylpyrimidine <-> PPi + Thiamine phosphate in the cytosol_0. 2 methyl 4 amino 5 hydroxymethylpyrimidine diphosphate 4 methyl 5 2 phosphoethyl thiazole 2 methyl 4 aminopyridine 5 methenyltransferase (EC 2.5.1.3), encoded by fig|81582.3.peg.1636 or fig|81582.3.peg.1081.
- ATP + 4-Methyl-5--2-hydroxyethyl-thiazole -> ADP + H+ + 4-Methyl-5--2-phosphoethyl-thiazole in the cytosol_0. ATP:4-methyl-5-(2-hydroxyethyl)-thiazole 2-phosphotransferase (EC 2.7.1.50), no gene assigned.
- Pyruvate + H+ + Glyceraldehyde3-phosphate -> CO2 + 1-deoxy-D-xylulose5-phosphate in the cytosol_0. 1-Deoxy-D-xylulose-5-phosphate pyruvate-lyase (carboxylating) (EC 2.2.1.7), encoded by fig|81582.3.peg.1054.

Subsystem: Thiamine metabolism